Pathway: Aminoacyl-tRNA biosynthesis - Vibrio anguillarum 775
KEGG pathway van00970
Organism: Vibrio anguillarum 775 (Prokaryotes > Bacteria > other Gammaproteobacteria > Vibrio)
Derived from the reference map by orthology, which does not show that the pathway is active here.
Class: Genetic Information Processing > Translation

## Reactions
L-Tyrosine => L-Tyrosyl-tRNA(Tyr). ATP + L-Tyrosine + tRNA(Tyr) <=> AMP + Diphosphate + L-Tyrosyl-tRNA(Tyr) (R02918, EC 6.1.1.1). Catalysed by tyrosyl-tRNA synthetase: VAA_03005, VAA_00790.
L-Alanine => L-Alanyl-tRNA. ATP + L-Alanine + tRNA(Ala) <=> AMP + Diphosphate + L-Alanyl-tRNA (R03038, EC 6.1.1.7). Catalysed by alanyl-tRNA synthetase: VAA_00706.
L-Arginine => L-Arginyl-tRNA(Arg). ATP + L-Arginine + tRNA(Arg) <=> AMP + Diphosphate + L-Arginyl-tRNA(Arg) (R03646, EC 6.1.1.19). Catalysed by arginyl-tRNA synthetase: VAA_03396.
L-Asparagine => L-Asparaginyl-tRNA(Asn). ATP + L-Asparagine + tRNA(Asn) <=> AMP + Diphosphate + L-Asparaginyl-tRNA(Asn) (R03648, EC 6.1.1.22). Catalysed by asparaginyl-tRNA synthetase: VAA_01421.
L-Cysteine => L-Cysteinyl-tRNA(Cys). ATP + L-Cysteine + tRNA(Cys) <=> AMP + Diphosphate + L-Cysteinyl-tRNA(Cys) (R03650, EC 6.1.1.16). Catalysed by cysteinyl-tRNA synthetase: VAA_03166.
L-Glutamine => Glutaminyl-tRNA. ATP + L-Glutamine + tRNA(Gln) <=> AMP + Diphosphate + Glutaminyl-tRNA (R03652, EC 6.1.1.18). Catalysed by glutaminyl-tRNA synthetase: VAA_02099.
Glycine => Glycyl-tRNA(Gly). ATP + Glycine + tRNA(Gly) <=> AMP + Diphosphate + Glycyl-tRNA(Gly) (R03654, EC 6.1.1.14). Catalysed by glycyl-tRNA synthetase alpha chain: VAA_00855; glycyl-tRNA synthetase beta chain: VAA_00854.
L-Histidine => L-Histidyl-tRNA(His). ATP + L-Histidine + tRNA(His) <=> AMP + Diphosphate + L-Histidyl-tRNA(His) (R03655, EC 6.1.1.21). Catalysed by histidyl-tRNA synthetase: VAA_00507.
L-Isoleucine => L-Isoleucyl-tRNA(Ile). ATP + L-Isoleucine + tRNA(Ile) <=> AMP + Diphosphate + L-Isoleucyl-tRNA(Ile) (R03656, EC 6.1.1.5). Catalysed by isoleucyl-tRNA synthetase: VAA_00411.
L-Leucine => L-Leucyl-tRNA. ATP + L-Leucine + tRNA(Leu) <=> AMP + Diphosphate + L-Leucyl-tRNA (R03657, EC 6.1.1.4). Catalysed by leucyl-tRNA synthetase: VAA_01093.
L-Lysine => L-Lysyl-tRNA. ATP + L-Lysine + tRNA(Lys) <=> AMP + Diphosphate + L-Lysyl-tRNA (R03658, EC 6.1.1.6). Catalysed by lysyl-tRNA synthetase, class II: VAA_00377.
L-Methionine => L-Methionyl-tRNA. ATP + L-Methionine + tRNA(Met) <=> AMP + Diphosphate + L-Methionyl-tRNA (R03659, EC 6.1.1.10). Catalysed by methionyl-tRNA synthetase: VAA_02371.
L-Methionyl-tRNA + 10-Formyltetrahydrofolate <=> Tetrahydrofolate + N-Formylmethionyl-tRNA (R03940, EC 2.1.2.9). Catalysed by methionyl-tRNA formyltransferase: VAA_01770.
L-Phenylalanine => L-Phenylalanyl-tRNA(Phe). ATP + L-Phenylalanine + tRNA(Phe) <=> AMP + Diphosphate + L-Phenylalanyl-tRNA(Phe) (R03660, EC 6.1.1.20). Catalysed by phenylalanyl-tRNA synthetase alpha chain: VAA_03108; phenylalanyl-tRNA synthetase beta chain: VAA_03107.
L-Proline => L-Prolyl-tRNA(Pro). ATP + L-Proline + tRNA(Pro) <=> AMP + Diphosphate + L-Prolyl-tRNA(Pro) (R03661, EC 6.1.1.15). Catalysed by prolyl-tRNA synthetase: VAA_01176.
L-Serine => L-Seryl-tRNA(Ser). ATP + L-Serine + tRNA(Ser) <=> AMP + Diphosphate + L-Seryl-tRNA(Ser) (R03662, EC 6.1.1.11). Catalysed by seryl-tRNA synthetase: VAA_03232.
L-Threonine => L-Threonyl-tRNA(Thr). ATP + L-Threonine + tRNA(Thr) <=> AMP + Diphosphate + L-Threonyl-tRNA(Thr) (R03663, EC 6.1.1.3). Catalysed by threonyl-tRNA synthetase: VAA_01068.
L-Tryptophan => L-Tryptophanyl-tRNA(Trp). ATP + L-Tryptophan + tRNA(Trp) <=> AMP + Diphosphate + L-Tryptophanyl-tRNA(Trp) (R03664, EC 6.1.1.2). Catalysed by tryptophanyl-tRNA synthetase: VAA_02639.
L-Valine => L-Valyl-tRNA(Val). ATP + L-Valine + tRNA(Val) <=> AMP + Diphosphate + L-Valyl-tRNA(Val) (R03665, EC 6.1.1.9). Catalysed by valyl-tRNA synthetase: VAA_02770.
L-Aspartate => L-Aspartyl-tRNA(Asp). tRNA(Asp) + L-Aspartate + ATP <=> L-Aspartyl-tRNA(Asp) + Diphosphate + AMP (R05577, EC 6.1.1.12). Catalysed by aspartyl-tRNA synthetase: VAA_02155.
L-Glutamate => L-Glutamyl-tRNA(Glu). tRNA(Glu) + L-Glutamate + ATP <=> L-Glutamyl-tRNA(Glu) + Diphosphate + AMP (R05578, EC 6.1.1.17). Catalysed by glutamyl-tRNA synthetase: VAA_03535.
L-Serine => L-Seryl-tRNA(Sec). ATP + L-Serine + tRNA(Sec) <=> AMP + Diphosphate + L-Seryl-tRNA(Sec) (R08218, EC 6.1.1.11). Catalysed by seryl-tRNA synthetase: VAA_03232.

## Other genes on the map
VAA_t006: tRNA-Ala [K14218]
VAA_t017: tRNA-Ala [K14218]
VAA_t004: tRNA-Ala [K14218]
VAA_t076: tRNA-Ala [K14218]
VAA_t060: tRNA-Arg [K14219]
VAA_t063: tRNA-Arg [K14219]
VAA_t059: tRNA-Arg [K14219]
VAA_t061: tRNA-Arg [K14219]
VAA_t058: tRNA-Arg [K14219]
VAA_t009: tRNA-Arg [K14219]
VAA_t021: tRNA-Arg [K14219]
VAA_t045: tRNA-Arg [K14219]
VAA_t046: tRNA-Asn [K14220]
VAA_t074: tRNA-Asn [K14220]
VAA_t072: tRNA-Asn [K14220]
VAA_t069: tRNA-Asn [K14220]
VAA_t001: tRNA-Asp [K14221]
VAA_t007: tRNA-Asp [K14221]
VAA_t075: tRNA-Asp [K14221]
VAA_t082: tRNA-Asp [K14221]
VAA_t052: tRNA-Asp [K14221]
VAA_t039: tRNA-Cys [K14222]
VAA_t027: tRNA-Gln [K14223]
VAA_t033: tRNA-Gln [K14223]
VAA_t025: tRNA-Gln [K14223]
VAA_t031: tRNA-Gln [K14223]
VAA_t002: tRNA-Glu [K14224]
VAA_t055: tRNA-Glu [K14224]
VAA_t015: tRNA-Glu [K14224]
VAA_t079: tRNA-Gly [K14225]
VAA_t083: tRNA-Gly [K14225]
VAA_t040: tRNA-Gly [K14225]
VAA_t077: tRNA-Gly [K14225]
VAA_t042: tRNA-Gly [K14225]
VAA_t012: tRNA-His [K14226]
VAA_t010: tRNA-His [K14226]
VAA_t005: tRNA-Ile [K14227]
VAA_t022: tRNA-Leu [K14228]
VAA_t032: tRNA-Leu [K14228]
VAA_t026: tRNA-Leu [K14228]
VAA_t029: tRNA-Leu [K14228]
VAA_t028: tRNA-Leu [K14228]
VAA_t024: tRNA-Leu [K14228]
VAA_t034: tRNA-Leu [K14228]
VAA_t057: tRNA-Leu [K14228]
VAA_t041: tRNA-Leu [K14228]
VAA_t014: tRNA-Leu [K14228]
VAA_t016: tRNA-Lys [K14229]
VAA_t054: tRNA-Lys [K14229]
VAA_t030: tRNA-Met [K14230]
VAA_t023: tRNA-Met [K14230]
VAA_t035: tRNA-Met [K14230]
VAA_t056: tRNA-Met [K14230]
VAA_t065: tRNA-Met [K14230]
VAA_t066: tRNA-Phe [K14231]
VAA_t070: tRNA-Phe [K14231]
VAA_t068: tRNA-Phe [K14231]
VAA_t011: tRNA-Pro [K14232]
VAA_t020: tRNA-Pro [K14232]
VAA_t013: tRNA-Pro [K14232]
VAA_t037: tRNA-Pro [K14232]
VAA_t062: tRNA-Ser [K14233]
VAA_t064: tRNA-Ser [K14233]
VAA_t038: tRNA-Ser [K14233]
VAA_t003: tRNA-Ser [K14233]
VAA_t036: tRNA-Ser [K14233]
VAA_t086: tRNA-Ser [K14233]
VAA_t019: tRNA-Thr [K14234]
VAA_t078: tRNA-Thr [K14234]
VAA_t067: tRNA-Thr [K14234]
VAA_t081: tRNA-Thr [K14234]
VAA_t073: tRNA-Thr [K14234]
VAA_t071: tRNA-Thr [K14234]
VAA_t008: tRNA-Trp [K14235]
VAA_t051: tRNA-Trp [K14235]
VAA_t047: tRNA-Tyr [K14236]
VAA_t048: tRNA-Tyr [K14236]
VAA_t049: tRNA-Tyr [K14236]
VAA_t050: tRNA-Tyr [K14236]
VAA_t080: tRNA-Tyr [K14236]
VAA_t043: tRNA-Val [K14237]
VAA_t018: tRNA-Val [K14237]
VAA_t053: tRNA-Val [K14237]
VAA_t044: tRNA-Val [K14237]

## Compounds on the reference map, across all species
L-Glutamate; Glycine; L-Alanine; L-Lysine; L-Aspartate; L-Arginine; L-Glutamine; L-Serine; L-Methionine; L-Tryptophan; L-Phenylalanine; L-Tyrosine; L-Cysteine; Tetrahydrofolate; L-Leucine; L-Histidine; L-Proline; L-Asparagine; L-Valine; L-Threonine; 10-Formyltetrahydrofolate; L-Isoleucine; L-Alanyl-tRNA; O-Phospho-L-serine; L-Lysyl-tRNA; L-Leucyl-tRNA; L-Arginyl-tRNA(Arg); Glutaminyl-tRNA; Glycyl-tRNA(Gly); L-Methionyl-tRNA; L-Seryl-tRNA(Ser); L-Valyl-tRNA(Val); L-Prolyl-tRNA(Pro); L-Tyrosyl-tRNA(Tyr); L-Aspartyl-tRNA(Asp); L-Glutamyl-tRNA(Glu); L-Histidyl-tRNA(His); L-Threonyl-tRNA(Thr); L-Cysteinyl-tRNA(Cys); L-Isoleucyl-tRNA(Ile); N-Formylmethionyl-tRNA; L-Asparaginyl-tRNA(Asn); L-Phenylalanyl-tRNA(Phe); L-Tryptophanyl-tRNA(Trp); L-Glutamyl-tRNA(Gln); L-Aspartyl-tRNA(Asn); L-Seryl-tRNA(Sec); L-Selenocysteinyl-tRNA(Sec); L-Pyrrolysine; O-Phosphoseryl-tRNA(Sec); O-Phosphoseryl-tRNA(Cys); L-Pyrrolysyl-tRNA(Pyl)
